D-Glutamine and D-glutamate metabolism in Secundilactobacillus paracollinoides DSM 15502 = JCM 11969
Subsystem of Lactobacillus paracollinoides DSM 15502 = JCM 11969 (Tjmoutinho/Lactobacillus), a genome-scale metabolic model of Secundilactobacillus paracollinoides DSM 15502 = JCM 11969. It holds 3 reactions and 4 genes.
The model file names no subsystems; reactions are grouped by the subsystem or pathway that their identifiers have in BiGG, VMH, KEGG or MetaCyc, so a group may be only a fragment of its pathway.

- L-Glutamate ⇌ D-Glutamate in the cytosol. glutamate racemase (EC 5.1.1.3), encoded by (1423785_._3_._peg_._2067 or 1423785_._3_._peg_._950) or 1423785_._3_._peg_._802.
- ATP + D-Glutamate + UDP-N-acetylmuramoyl-L-alanine → ADP + Phosphate + H+ + UDP-N-acetylmuramoyl-L-alanyl-D-glutamate in the cytosol. UDP-N-acetylmuramoyl-L-alanine:D-glutamate ligase(ADP-forming) (EC 6.3.2.9), encoded by 1423785_._3_._peg_._3054.
- ATP + L-Alanine + UDP-MurNAc → ADP + Phosphate + H+ + UDP-N-acetylmuramoyl-L-alanine in the cytosol. UDP-N-acetylmuramate:L-alanine ligase (ADP-forming) (EC 6.3.2.8), no gene assigned.

Genes: 1423785_._3_._peg_._3054, 1423785_._3_._peg_._2067, 1423785_._3_._peg_._950, 1423785_._3_._peg_._802